Glycerophospholipid metabolism in an organism or community that the file does not name
Subsystem of cotewii_protein (tomstoten/bionetwork_project), a genome-scale metabolic model of an organism or community that the file does not name. It holds 16 reactions and 7 genes.
The model file names no subsystems; reactions are grouped by the subsystem or pathway that their identifiers have in BiGG, VMH, KEGG or MetaCyc, so a group may be only a fragment of its pathway.
Gene identifiers with a prefix, such as myt:MYE_00160, appear to be sequence matches in KEGG and can belong to other species.

- Glycerophosphoethanolamine + H2O -> Aminoethanol + H+ + Glycerol-3-phosphate in the cytosol. Glycerophosphodiester phosphodiesterase (Glycerophosphoethanolamine) (EC 3.1.4.2, 3.1.4.46), encoded by myt:MYE_00160.
- FAD + Glycerol-3-phosphate <-> FADH2 + Glycerone-phosphate in the cytosol. RXN-6841 (EC 1.1.5.3, 1.1.99.5), encoded by myt:MYE_02495.
- NAD + Glycerol-3-phosphate <-> NADH + H+ + Glycerone-phosphate in the cytosol. 1.1.1.8-RXN (EC 1.1.1.94), encoded by myt:MYE_01910.
- NADP + Glycerol-3-phosphate <-> NADPH + H+ + Glycerone-phosphate in the cytosol. Glycerol-3-Phosphate Dehydrogenase (Nad(P)+)-(Nadp) (EC 1.1.1.94), encoded by myt:MYE_01910.
- Glycerol-3-phosphate + CDP-diacylglycerol <-> Phosphatidylglycerophosphate + CMP + H+ in the cytosol. CDPdiacylglycerol:sn-glycerol-3-phosphate 3-phosphatidyltransferase (EC 2.7.8.5), encoded by myt:MYE_03825.
- Glycerophosphocholine + H2O -> Choline + H+ + Glycerol-3-phosphate in the cytosol. Sn-Glycero-3-Phosphocholine Glycerophosphohydrolase (EC 3.1.4.2, 3.1.4.46), encoded by myt:MYE_00160.
- L-Serine + Lecithin <-> Choline + ps_BS in the cytosol. rxn07255, no gene assigned.
- ps_BS + H+ <-> CO2 + Phosphatidylethanolamine in the cytosol. Phsophatidyl-L-serine carboxy-lyase (EC 4.1.1.65), no gene assigned.
- Phosphatidylethanolamine + S-Adenosyl-L-methionine <-> Phosphatidyl-N-methylethanolamine + S-Adenosyl-homocysteine + H+ in the cytosol. S-Adenosyl-L-methionine:phosphatidylethanolamine N-methyltransferase (EC 2.1.1.17), encoded by cavi:CAV_0751.
- Phosphatidyl-N-dimethylethanolamine + S-Adenosyl-L-methionine <-> Lecithin + S-Adenosyl-homocysteine + H+ in the cytosol. S-Adenosyl-L-Methionine:Phosphatidyl-N-Dimethylethanolamine N-Methyltransferase (EC 2.1.1.71), encoded by cavi:CAV_0751.
- S-Adenosyl-L-methionine + Phosphatidyl-N-methylethanolamine <-> S-Adenosyl-homocysteine + H+ + Phosphatidyl-N-dimethylethanolamine in the cytosol. Phosphatidyl-N-Methylethanolamine N-Methyltransferase (EC 2.1.1.71), encoded by cavi:CAV_0751.
- H2O + Phosphatidylethanolamine <-> L-2-Lysophosphatidylethanolamine + Carboxylic acid + H+ in the cytosol. Phosphatidylethanolamine 2-acylhydrolase (EC 3.1.1.4), no gene assigned.
- CTP + 1,2-diacyl-sn-glycerol 3-phosphate <-> CDP-diacylglycerol + PPi in the cytosol. CTP:phosphatidate cytidyltransferase (EC 2.7.7.41), encoded by myt:MYE_00980.
- 2 Phosphatidylglycerol <-> Cardiolipin + Glycerol in the cytosol. cardiolipin synthase (EC 2.7.8.-), encoded by myt:MYE_03690.
- 8 NADPH + 8 H+ + 2,3-Bis-O-(geranylgeranyl)glycerol 1-phosphate -> 8 NADP + (2S)-2,3-bis{[(3R,7R,11R)-3,7,11,15-tetramethylhexadecyl]oxy}propyl phosphate in the cytosol. 2,3-bis-(O-phytany)l-sn-glycerol 1-phosphate:NADP+ oxidoreductase, no gene assigned.
- A + (2S)-2,3-bis{[(3R,7R,11R)-3,7,11,15-tetramethylhexadecyl]oxy}propyl phosphate <-> 2,3-Bis-O-(geranylgeranyl)glycerol 1-phosphate + AH2 in the cytosol. 2,3-bis-(O-phytanyl)-sn-glycerol 1-phosphate:acceptor oxidoreductase (EC 1.3.99.34), no gene assigned.

Genes: myt:MYE_00160, myt:MYE_00980, myt:MYE_02495, myt:MYE_03690, myt:MYE_01910, myt:MYE_03825, cavi:CAV_0751